# Metabolic pathways - Echinococcus granulosus (hydatid tapeworm) (part 4 of 5)
KEGG pathway egl01100
Organism: Echinococcus granulosus (hydatid tapeworm) (Eukaryotes > Animals > other Protostomes > Flatworms)
Projected from a reference pathway through KEGG orthologs, so not all of it need apply to this organism.
Only part of this genome's gene assignments is listed here.

## Further reactions
  beta-D-Glucose <=> beta-D-Glucose 6-phosphate. ATP + beta-D-Glucose <=> ADP + beta-D-Glucose 6-phosphate (R01600, EC 2.7.1.1). Catalysed by hexokinase: EGR_00990, EGR_01003, EGR_05849, EGR_05852.
  beta-D-Glucose <=> beta-D-Glucose 6-phosphate. beta-D-Glucose + ADP <=> beta-D-Glucose 6-phosphate + AMP (R09086, EC 2.7.1.147). Catalysed by ADP-dependent glucokinase: EGR_09230.
  alpha-D-Glucose 6-phosphate <=> alpha-D-Glucose. alpha-D-Glucose 6-phosphate + H2O <=> alpha-D-Glucose + Orthophosphate (R01788, EC 3.1.3.9). Catalysed by glucose-6-phosphatase: EGR_06935.
  CMP <=> Cytidine. CMP + H2O <=> Cytidine + Orthophosphate (R00511, EC 3.1.3.5). Catalysed by 5'-nucleotidase: EGR_04974, EGR_04978.
  Cytidine <=> Uridine. Cytidine + H2O <=> Uridine + Ammonia (R01878, EC 3.5.4.5). Catalysed by cytidine deaminase: EGR_09582.
  Uracil <=> Pseudouridine 5'-phosphate. Uracil + D-Ribose 5-phosphate <=> Pseudouridine 5'-phosphate + H2O (R01055, EC 4.2.1.70). Catalysed by pseudouridylate synthase / pseudouridine kinase: EGR_02891.
  CMP <=> Cytidine. ATP + Cytidine <=> ADP + CMP (R00513, EC 2.7.1.48). Catalysed by uridine kinase: EGR_03828, EGR_04818.
  CMP <=> Cytidine. UTP + Cytidine <=> UDP + CMP (R00516). Catalysed by uridine kinase: EGR_03828, EGR_04818.
  CMP <=> Cytidine. GTP + Cytidine <=> GDP + CMP (R00517, EC 2.7.1.48). Catalysed by uridine kinase: EGR_03828, EGR_04818.
  CMP <=> Cytidine. dATP + Cytidine <=> dADP + CMP (R01548). Catalysed by uridine kinase: EGR_03828, EGR_04818.
  CMP <=> Cytidine. dGTP + Cytidine <=> dGDP + CMP (R02091). Catalysed by uridine kinase: EGR_03828, EGR_04818.
  CMP <=> Cytidine. dCTP + Cytidine <=> dCDP + CMP (R02371). Catalysed by uridine kinase: EGR_03828, EGR_04818.
  CMP <=> Cytidine. dUTP + Cytidine <=> dUDP + CMP (R02372). Catalysed by uridine kinase: EGR_03828, EGR_04818.
  CTP <=> CDP. CTP + H2O <=> CDP + Orthophosphate (R00569, EC 3.6.1.5). Catalysed by apyrase: EGR_01343.
  CDP <=> CMP. CDP + H2O <=> CMP + Orthophosphate (R00514, EC 3.6.1.5). Catalysed by apyrase: EGR_01343.
  UTP <=> UDP. UTP + H2O <=> UDP + Orthophosphate (R00159, EC 3.6.1.5). Catalysed by apyrase: EGR_01343.
  dUDP <=> dUMP. ATP + dUMP <=> ADP + dUDP (R02098, EC 2.7.4.9). Catalysed by dTMP kinase: EGR_05989.
  dUMP <=> dCMP. dCMP + H2O <=> dUMP + Ammonia (R01663, EC 3.5.4.12). Catalysed by dCMP deaminase: EGR_02329.
  L-Serine <=> Dehydroalanine. L-Serine <=> Dehydroalanine + H2O (R00590, EC 4.3.1.17). Catalysed by L-serine/L-threonine ammonia-lyase: EGR_05924.
  L-Serine <=> 5,10-Methylenetetrahydromethanopterin. L-Serine + 5,6,7,8-Tetrahydromethanopterin <=> 5,10-Methylenetetrahydromethanopterin + Glycine + H2O (R09099, EC 2.1.2.1). Catalysed by glycine hydroxymethyltransferase: EGR_06761.
  Chitobiose <=> N-Acetyl-D-glucosamine. Chitobiose + H2O <=> 2 N-Acetyl-D-glucosamine (R00022, EC 3.2.1.52). Catalysed by hexosaminidase: EGR_00505.
  Uroporphyrinogen I <=> Coproporphyrinogen I. Uroporphyrinogen I <=> Coproporphyrinogen I + 4 CO2 (R04972, EC 4.1.1.37). Catalysed by uroporphyrinogen decarboxylase: EGR_01235.
  Heme <=> Cytochrome c. Cytochrome c <=> Apocytochrome c + Heme (R02480, EC 4.4.1.17). Catalysed by cytochrome c heme-lyase: EGR_02170.
  Heme <=> Heme O. Heme + H2O + trans,trans-Farnesyl diphosphate <=> Heme O + Diphosphate (R07411, EC 2.5.1.141). Catalysed by heme o synthase: EGR_05157.
  Heme O <=> Heme A. Heme O + H2O + 2 Acceptor <=> Heme A + 2 Reduced acceptor (R07412, EC 1.17.99.9). Catalysed by heme a synthase: EGR_02492.
  Hydroxyproline <=> L-1-Pyrroline-3-hydroxy-5-carboxylate. Hydroxyproline + NAD+ <=> L-1-Pyrroline-3-hydroxy-5-carboxylate + NADH + H+ (R03291, EC 1.5.1.2). Catalysed by pyrroline-5-carboxylate reductase: EGR_01855.
  Hydroxyproline <=> L-1-Pyrroline-3-hydroxy-5-carboxylate. Hydroxyproline + NADP+ <=> L-1-Pyrroline-3-hydroxy-5-carboxylate + NADPH + H+ (R03293, EC 1.5.1.2). Catalysed by pyrroline-5-carboxylate reductase: EGR_01855.
  alpha-D-Ribose 1-phosphate <=> D-Ribose 5-phosphate (R01057, EC 5.4.2.2, 5.4.2.7). Catalysed by phosphoglucomutase: EGR_06188; phosphoglucomutase / phosphopentomutase: EGR_08839.
  UMP <=> Uridine. UMP + H2O <=> Uridine + Orthophosphate (R00963, EC 3.1.3.5). Catalysed by 5'-nucleotidase: EGR_04974, EGR_04978.
  UMP <=> Uridine. UTP + Uridine <=> UDP + UMP (R00967). Catalysed by uridine kinase: EGR_03828, EGR_04818.
  UMP <=> Uridine. GTP + Uridine <=> GDP + UMP (R00968, EC 2.7.1.48). Catalysed by uridine kinase: EGR_03828, EGR_04818.
  UMP <=> Uridine. ITP + Uridine <=> IDP + UMP (R00970). Catalysed by uridine kinase: EGR_03828, EGR_04818.
  UMP <=> Uridine. dGTP + Uridine <=> dGDP + UMP (R01880). Catalysed by uridine kinase: EGR_03828, EGR_04818.
  UMP <=> Uridine. dTTP + Uridine <=> dTDP + UMP (R02097). Catalysed by uridine kinase: EGR_03828, EGR_04818.
  UMP <=> Uridine. dCTP + Uridine <=> dCDP + UMP (R02327). Catalysed by uridine kinase: EGR_03828, EGR_04818.
  UMP <=> Uridine. dUTP + Uridine <=> dUDP + UMP (R02332). Catalysed by uridine kinase: EGR_03828, EGR_04818.
  Riboflavin <=> FMN. FMN + H2O <=> Riboflavin + Orthophosphate (R00548, EC 3.1.3.2). Catalysed by lysosomal acid phosphatase: EGR_02667.
  Thiamin diphosphate <=> Thiamin triphosphate. Thiamin diphosphate + ADP <=> Thiamin triphosphate + AMP (R11319, EC 2.7.4.3). Catalysed by adenylate kinase: EGR_02376, EGR_03644, EGR_04123, EGR_06692, EGR_07311.
  1-Phosphatidyl-D-myo-inositol <=> Inositol 1-phosphate. 1-Phosphatidyl-D-myo-inositol + H2O <=> Inositol 1-phosphate + 1,2-Diacyl-sn-glycerol (R03332, EC 3.1.4.11). Catalysed by phosphatidylinositol phospholipase C, beta: EGR_00105.
  Inositol 1-phosphate <=> myo-Inositol. Inositol 1-phosphate + H2O <=> myo-Inositol + Orthophosphate (R01185, EC 3.1.3.25). Catalysed by myo-inositol-1(or 4)-monophosphatase: EGR_02506.
  myo-Inositol + CDP-diacylglycerol <=> 1-Phosphatidyl-D-myo-inositol. CDP-diacylglycerol + myo-Inositol <=> CMP + 1-Phosphatidyl-D-myo-inositol (R01802, EC 2.7.8.11). Catalysed by CDP-diacylglycerol--inositol 3-phosphatidyltransferase: EGR_08148.
  1-Phosphatidyl-D-myo-inositol <=> 1-Phosphatidyl-1D-myo-inositol 3-phosphate. ATP + 1-Phosphatidyl-D-myo-inositol <=> ADP + 1-Phosphatidyl-1D-myo-inositol 3-phosphate (R03362, EC 2.7.1.137, 2.7.1.154). Catalysed by phosphatidylinositol 3-kinase: EGR_03783; phosphatidylinositol-4-phosphate 3-kinase: EGR_05933.
  1-Phosphatidyl-D-myo-inositol <=> 1-Phosphatidyl-1D-myo-inositol 3-phosphate. 1-Phosphatidyl-1D-myo-inositol 3-phosphate + H2O <=> 1-Phosphatidyl-D-myo-inositol + Orthophosphate (R03363, EC 3.1.3.67). Catalysed by phosphatidylinositol-3,4,5-trisphosphate 3-phosphatase and dual-specificity protein phosphatase PTEN: EGR_01192.
  1-Phosphatidyl-D-myo-inositol <=> 1-Phosphatidyl-1D-myo-inositol 4-phosphate. 1-Phosphatidyl-1D-myo-inositol 4-phosphate + H2O <=> 1-Phosphatidyl-D-myo-inositol + Orthophosphate (R11680, EC 3.1.3.-). Catalysed by phosphatidylinositol 4-phosphatase: EGR_03517; phosphatidylinositol 4-phosphatase: EGR_00732.
  1-Phosphatidyl-1D-myo-inositol 4-phosphate <=> 1-Phosphatidyl-D-myo-inositol 4,5-bisphosphate. 1-Phosphatidyl-D-myo-inositol 4,5-bisphosphate + H2O <=> 1-Phosphatidyl-1D-myo-inositol 4-phosphate + Orthophosphate (R04404, EC 3.1.3.36). Catalysed by inositol polyphosphate 5-phosphatase INPP5B/F: EGR_09836; synaptojanin: EGR_03116.
  1-Phosphatidyl-1D-myo-inositol 4-phosphate <=> 1-Phosphatidyl-1D-myo-inositol 3,4-bisphosphate. ATP + 1-Phosphatidyl-1D-myo-inositol 4-phosphate <=> ADP + 1-Phosphatidyl-1D-myo-inositol 3,4-bisphosphate (R05795, EC 2.7.1.154). Catalysed by phosphatidylinositol-4-phosphate 3-kinase: EGR_05933.
  (GlcN)1 (Ino(acyl)-P)1 (Man)3 (EtN)1 (P)1 <=> (GlcN)1 (Ino(acyl)-P)1 (Man)4 (EtN)1 (P)1. Dolichyl phosphate D-mannose + G00149 <=> Dolichyl phosphate + G00140 (R07129, EC 2.4.1.-). Catalysed by GPI mannosyltransferase 4: EGR_00436.
  (GlcN)1 (Ino(acyl)-P)1 (Man)4 (EtN)1 (P)1 <=> (GlcN)1 (Ino(acyl)-P)1 (Man)4 (EtN)2 (P)2. Phosphatidylethanolamine + G00140 <=> 1,2-Diacyl-sn-glycerol + G00141 (R05923, EC 2.7.-.-). Catalysed by GPI ethanolamine phosphate transferase 3 subunit O: EGR_07029.
  (GlcN)1 (Ino(acyl)-P)1 (Man)4 (EtN)2 (P)2 <=> (GlcN)1 (Ino(acyl)-P)1 (Man)4 (EtN)3 (P)3. Phosphatidylethanolamine + G00141 <=> 1,2-Diacyl-sn-glycerol + G00151 (R05924, EC 2.7.-.-). Catalysed by ethanolamine phosphate transferase 2 subunit G: EGR_02305.
  2-Polyprenyl-6-methoxyphenol <=> 2-Polyprenyl-6-methoxy-1,4-benzoquinone. 2-Polyprenyl-6-methoxyphenol + Oxygen <=> 2-Polyprenyl-6-methoxy-1,4-benzoquinone + H2O (R08773, EC 1.14.13.-). Catalysed by 4-hydroxy-3-polyprenylbenzoate 5-hydroxylase / 2-methoxy-6-polyprenylphenol 4-hydroxylase: EGR_02367.
  2-Polyprenyl-6-methoxy-1,4-benzoquinone <=> 2-Polyprenyl-3-methyl-6-methoxy-1,4-benzoquinone. 2-Polyprenyl-6-methoxy-1,4-benzoquinone + S-Adenosyl-L-methionine <=> 2-Polyprenyl-3-methyl-6-methoxy-1,4-benzoquinone + S-Adenosyl-L-homocysteine (R08774). Catalysed by 2-methoxy-6-polyprenyl-1,4-benzoquinol methylase: EGR_00461.
  Sucrose <=> D-Glucose + D-Fructose. Sucrose + H2O <=> D-Fructose + D-Glucose (R00801, EC 3.2.1.20). Catalysed by lysosomal alpha-glucosidase: EGR_08499.
  Cellobiose <=> D-Glucose. Cellobiose + H2O <=> 2 D-Glucose (R00306, EC 3.2.1.21). Catalysed by beta-glucosidase: EGR_08086.
  Cellodextrin <=> Cellobiose. Cellodextrin + (n-2) H2O <=> (n-2) D-Glucose + Cellobiose (R02887, EC 3.2.1.21). Catalysed by beta-glucosidase: EGR_08086.
  beta-D-Glucoside <=> D-Glucose. beta-D-Glucoside + H2O <=> D-Glucose + ROH (R03527, EC 3.2.1.21). Catalysed by beta-glucosidase: EGR_08086.
  D-Glucuronolactone <=> D-Glucarate. D-Glucuronolactone + NAD+ + 2 H2O <=> D-Glucarate + NADH + H+ (R02957, EC 1.2.1.3). Catalysed by aldehyde dehydrogenase (NAD+): EGR_03415, EGR_07699.
  (GlcNAc)3 (Man)3 (Asn)1 <=> (GlcNAc)3 (LFuc)1 (Man)3 (Asn)1. GDP-L-fucose + G00014 <=> GDP + G10770 (R09319, EC 2.4.1.68). Catalysed by glycoprotein 6-alpha-L-fucosyltransferase: EGR_01330, EGR_10461.
  (GlcNAc)3 (LFuc)1 (Man)3 (Asn)1 <=> (GlcNAc)3 (LFuc)2 (Man)3. GDP-L-fucose + G10770 <=> GDP + G05477 (R11318, EC 2.4.1.214). Catalysed by glycoprotein 3-alpha-L-fucosyltransferase: EGR_05896, EGR_10466.
  (GlcNAc)4 (Man)3 (Xyl)1 (Asn)1 <=> (GlcNAc)4 (LFuc)1 (Man)3 (Xyl)1 (Asn)1. GDP-L-fucose + G00179 <=> GDP + G13056 (R09318, EC 2.4.1.214). Catalysed by glycoprotein 3-alpha-L-fucosyltransferase: EGR_05896, EGR_10466.
  Indole-3-acetaldehyde <=> Indole-3-acetate. Indole-3-acetaldehyde + NAD+ + H2O <=> Indole-3-acetate + NADH + H+ (R02678, EC 1.2.1.3). Catalysed by aldehyde dehydrogenase (NAD+): EGR_03415, EGR_07699.
  3,4-Dihydroxyphenylacetaldehyde <=> 3,4-Dihydroxyphenylacetate. 3,4-Dihydroxyphenylacetaldehyde + NAD+ + H2O <=> 3,4-Dihydroxyphenylacetate + NADH + H+ (R03300, EC 1.2.1.5). Catalysed by aldehyde dehydrogenase (NAD(P)+): EGR_03672.
  3,4-Dihydroxyphenylacetaldehyde <=> 3,4-Dihydroxyphenylacetate. 3,4-Dihydroxyphenylacetaldehyde + NADP+ + H2O <=> 3,4-Dihydroxyphenylacetate + NADPH + H+ (R03302, EC 1.2.1.5). Catalysed by aldehyde dehydrogenase (NAD(P)+): EGR_03672.
  L-Formylkynurenine <=> Formylanthranilate. L-Formylkynurenine + H2O <=> Formylanthranilate + L-Alanine (R03936, EC 3.7.1.3). Catalysed by kynureninase: EGR_06348.
  Anthranilate <=> L-Kynurenine. L-Kynurenine + H2O <=> Anthranilate + L-Alanine (R00987, EC 3.7.1.3). Catalysed by kynureninase: EGR_06348.
  Nicotinate D-ribonucleotide <=> Nicotinate D-ribonucleoside. Nicotinate D-ribonucleotide + H2O <=> Nicotinate D-ribonucleoside + Orthophosphate (R03346, EC 3.1.3.5). Catalysed by 5'-nucleotidase: EGR_04974, EGR_04978.
  Nicotinate D-ribonucleoside <=> Nicotinate. Nicotinate D-ribonucleoside + Orthophosphate <=> Nicotinate + alpha-D-Ribose 1-phosphate + H+ (R02295, EC 2.4.2.1). Catalysed by purine-nucleoside phosphorylase: EGR_01911, EGR_01912, EGR_01914, EGR_05171, EGR_10182, EGR_10187.
  NAD+ <=> Nicotinamide. NAD+ + H2O <=> Nicotinamide + ADP-ribose (R00102, EC 3.2.2.6). Catalysed by NAD(+) hydrolase SARM1: EGR_05911.
  NAD+ <=> NADP+. ATP + NAD+ <=> ADP + NADP+ (R00104, EC 2.7.1.23). Catalysed by NAD+ kinase: EGR_03395, EGR_04234.
  NAD+ <=> Nicotinamide. NAD+ + Histone N6-acetyl-L-lysine + H2O <=> Nicotinamide + Histone-L-lysine + O-Acetyl-ADP-ribose + H+ (R10633, EC 2.3.1.286). Catalysed by NAD-dependent protein deacetylase sirtuin 1: EGR_03567; NAD-dependent protein deacetylase sirtuin 2: EGR_05039; NAD-dependent protein deacetylase sirtuin 3: EGR_03429; NAD-dependent protein deacetylase sirtuin 5: EGR_00605; NAD-dependent protein deacetylase sirtuin 6: EGR_00437.
  NAD+ <=> Nicotinamide. NAD+ + Protein N6-acetyl-L-lysine + H2O <=> Nicotinamide + Protein lysine + O-Acetyl-ADP-ribose + H+ (R10634, EC 2.3.1.286). Catalysed by NAD-dependent protein deacetylase sirtuin 1: EGR_03567; NAD-dependent protein deacetylase sirtuin 2: EGR_05039; NAD-dependent protein deacetylase sirtuin 3: EGR_03429; NAD-dependent protein deacetylase sirtuin 5: EGR_00605; NAD-dependent protein deacetylase sirtuin 6: EGR_00437.
  NAD+ <=> NADP+. NADPH + NAD+ + H+ <=> NADP+ + NADH + H+ (R13176, EC 7.1.1.1). Catalysed by proton-translocating NAD(P)+ transhydrogenase: EGR_07350.
  dGDP <=> dGTP. dGTP + Pyruvate <=> dGDP + Phosphoenolpyruvate (R01858, EC 2.7.1.40). Catalysed by pyruvate kinase: EGR_00892, EGR_02894, EGR_02895, EGR_04256, EGR_04448.
  dGDP <=> dGMP. ATP + dGMP <=> ADP + dGDP (R02090, EC 2.7.4.8). Catalysed by guanylate kinase: EGR_02947, EGR_05914, EGR_10122.
  4-Aminobutanoate <=> Homocarnosine. Homocarnosine + H2O <=> 4-Aminobutanoate + L-Histidine (R01992, EC 3.4.13.18). Catalysed by cytosolic nonspecific dipeptidase: EGR_00983.
  Pyridoxal phosphate <=> Pyridoxamine phosphate. Pyridoxamine phosphate + H2O + Oxygen <=> Pyridoxal phosphate + Ammonia + Hydrogen peroxide (R00277, EC 1.4.3.5). Catalysed by pyridoxamine 5'-phosphate oxidase: EGR_02823.
  Pyridoxamine phosphate <=> Pyridoxamine. ATP + Pyridoxamine <=> ADP + Pyridoxamine phosphate (R02493, EC 2.7.1.35). Catalysed by pyridoxine kinase: EGR_04549.
  Tryptamine <=> Indole-3-acetaldehyde. Tryptamine + H2O + Oxygen <=> Indole-3-acetaldehyde + Ammonia + Hydrogen peroxide (R02173, EC 1.4.3.22). Catalysed by diamine oxidase: EGR_03941.
  Androstenedione <=> 5alpha-Androstane-3,17-dione. 5alpha-Androstane-3,17-dione + NADP+ <=> Androstenedione + NADPH + H+ (R10242, EC 1.3.1.22). Catalysed by 3-oxo-5-alpha-steroid 4-dehydrogenase 3 / polyprenol reductase: EGR_04368.
  Estrone <=> Estradiol-17beta. Estradiol-17beta + NAD+ <=> Estrone + NADH + H+ (R02352, EC 1.1.1.62). Catalysed by 17beta-estradiol 17-dehydrogenase / very-long-chain 3-oxoacyl-CoA reductase: EGR_02767, EGR_09395.
  Estriol <=> 16alpha-Hydroxyestrone. Estriol + NAD+ <=> 16alpha-Hydroxyestrone + NADH + H+ (R04681, EC 1.1.1.62). Catalysed by 17beta-estradiol 17-dehydrogenase / very-long-chain 3-oxoacyl-CoA reductase: EGR_02767, EGR_09395.
  Estriol <=> 16alpha-Hydroxyestrone. Estriol + NADP+ <=> 16alpha-Hydroxyestrone + NADPH + H+ (R04682, EC 1.1.1.62). Catalysed by 17beta-estradiol 17-dehydrogenase / very-long-chain 3-oxoacyl-CoA reductase: EGR_02767, EGR_09395.
  Estrone <=> Estradiol-17beta. Estradiol-17beta + NADP+ <=> Estrone + NADPH + H+ (R02353, EC 1.1.1.62). Catalysed by 17beta-estradiol 17-dehydrogenase / very-long-chain 3-oxoacyl-CoA reductase: EGR_02767, EGR_09395.
  Thymine <=> Thymidine. Thymidine + Orthophosphate <=> Thymine + 2-Deoxy-D-ribose 1-phosphate (R01570, EC 2.4.2.4). Catalysed by thymidine phosphorylase: EGR_04394.
  Thymidine <=> dTMP. ATP + Thymidine <=> ADP + dTMP (R01567, EC 2.7.1.21). Catalysed by thymidine kinase: EGR_09862, EGR_10731, EGR_10732, EGR_10734.
  dTMP <=> dTDP. dTDP + H2O <=> dTMP + Orthophosphate (R02092, EC 3.6.1.5). Catalysed by apyrase: EGR_01343.
  dTDP <=> dTTP. dTTP + H2O <=> dTDP + Orthophosphate (R02095, EC 3.6.1.5). Catalysed by apyrase: EGR_01343.
  Thymidine <=> dTMP. dTMP + H2O <=> Thymidine + Orthophosphate (R01569, EC 3.1.3.5, 3.1.3.89). Catalysed by 5'-nucleotidase: EGR_04974, EGR_04978; 5'-deoxynucleotidase: EGR_09932.
  Biotin <=> Biotinyl-5'-AMP. ATP + Biotin <=> Diphosphate + Biotinyl-5'-AMP (R01074, EC 6.3.4.10, 6.3.4.11, 6.3.4.15, 6.3.4.9). Catalysed by biotin---protein ligase: EGR_07298.
  Biotinyl-5'-AMP <=> Holo-[carboxylase]. Biotinyl-5'-AMP + Apo-[carboxylase] <=> AMP + Holo-[carboxylase] (R05145, EC 6.3.4.10, 6.3.4.11, 6.3.4.15, 6.3.4.9). Catalysed by biotin---protein ligase: EGR_07298.
  HCO3- <=> CO2. HCO3- + H+ <=> CO2 + H2O (R10092, EC 4.2.1.1). Catalysed by carbonic anhydrase: EGR_05704; carbonic anhydrase 2: EGR_07248.
  Maltose <=> D-Glucose. Maltose + H2O <=> 2 D-Glucose (R00028, EC 3.2.1.20). Catalysed by lysosomal alpha-glucosidase: EGR_08499.
  6-Pyruvoyltetrahydropterin <=> 6-Lactoyl-5,6,7,8-tetrahydropterin. 6-Lactoyl-5,6,7,8-tetrahydropterin + NADP+ <=> 6-Pyruvoyltetrahydropterin + NADPH + H+ (R04285, EC 1.1.1.184). Catalysed by carbonyl reductase 1: EGR_04035, EGR_04036, EGR_04038, EGR_04039.
  6-Lactoyl-5,6,7,8-tetrahydropterin <=> Tetrahydrobiopterin. Tetrahydrobiopterin + NADP+ <=> 6-Lactoyl-5,6,7,8-tetrahydropterin + NADPH + H+ (R01813, EC 1.1.1.153). Catalysed by sepiapterin reductase: EGR_05730.
  Tetrahydrobiopterin <=> Dihydrobiopterin. Dihydrobiopterin + NADH + H+ <=> Tetrahydrobiopterin + NAD+ (R01793, EC 1.5.1.34). Catalysed by dihydropteridine reductase: EGR_07925.
  7,8-Dihydrobiopterin <=> Sepiapterin. 7,8-Dihydrobiopterin + NADP+ <=> Sepiapterin + NADPH + H+ (R02975, EC 1.1.1.153, 1.1.1.184). Catalysed by sepiapterin reductase: EGR_05730; carbonyl reductase 1: EGR_04035, EGR_04036, EGR_04038, EGR_04039.
  Tetrahydrobiopterin <=> Dihydrobiopterin. Dihydrobiopterin + NADPH + H+ <=> Tetrahydrobiopterin + NADP+ (R01794, EC 1.5.1.34). Catalysed by dihydropteridine reductase: EGR_07925.
  Tetrahydrobiopterin <=> 4a-Hydroxytetrahydrobiopterin. L-Tryptophan + Tetrahydrobiopterin + Oxygen <=> 5-Hydroxy-L-tryptophan + 4a-Hydroxytetrahydrobiopterin (R07213, EC 1.14.16.4). Catalysed by tryptophan 5-monooxygenase: EGR_07589.
  6-(1'-Hydroxy-2'-oxopropyl)-tetrahydropterin <=> 6-Pyruvoyltetrahydropterin. 6-(1'-Hydroxy-2'-oxopropyl)-tetrahydropterin + NADP+ <=> 6-Pyruvoyltetrahydropterin + NADPH + H+ (R11763, EC 1.1.1.153). Catalysed by sepiapterin reductase: EGR_05730.
  Tetrahydrobiopterin <=> 7,8-Dihydrobiopterin. Tetrahydrobiopterin + NADP+ <=> 7,8-Dihydrobiopterin + NADPH + H+ (R11765, EC 1.5.1.3). Catalysed by dihydrofolate reductase: EGR_09587.
  Naringenin <=> Naringenin 7-O-beta-D-glucoside. Naringenin 7-O-beta-D-glucoside + H2O <=> Naringenin + beta-D-Glucose (R13081, EC 3.2.1.21). Catalysed by beta-glucosidase: EGR_08086.
  Very-long-chain acyl-CoA <=> Very-long-chain trans-2,3-dehydroacyl-CoA. Very-long-chain acyl-CoA + NADP+ <=> Very-long-chain trans-2,3-dehydroacyl-CoA + NADPH + H+ (R10828, EC 1.3.1.93). Catalysed by very-long-chain enoyl-CoA reductase: EGR_03533.
  (S)-4-Hydroxymandelonitrile <=> Dhurrin. Dhurrin + H2O <=> (S)-4-Hydroxymandelonitrile + beta-D-Glucose (R10035, EC 3.2.1.21). Catalysed by beta-glucosidase: EGR_08086.
  Sphinganine <=> Sphinganine 1-phosphate. ATP + Sphinganine <=> ADP + Sphinganine 1-phosphate (R02976, EC 2.7.1.91). Catalysed by sphingosine kinase: EGR_07693.
  Sphinganine 1-phosphate <=> Ethanolamine phosphate. Sphinganine 1-phosphate <=> Ethanolamine phosphate + Hexadecanal (R02464, EC 4.1.2.27). Catalysed by sphinganine-1-phosphate aldolase: EGR_02861.
  Sphinganine <=> Dihydroceramide. Dihydroceramide + H2O <=> Fatty acid + Sphinganine (R06518, EC 3.5.1.23). Catalysed by neutral ceramidase: EGR_06583.
  Sphinganine <=> Sphinganine 1-phosphate. Sphinganine 1-phosphate + H2O <=> Sphinganine + Orthophosphate (R06520, EC 3.1.3.4). Catalysed by phospholipid phosphatase: EGR_09388, EGR_10190.
  Phytosphingosine <=> Phytoceramide. Phytoceramide + H2O <=> Fatty acid + Phytosphingosine (R06528, EC 3.5.1.23). Catalysed by neutral ceramidase: EGR_06583.
  N-Acylsphingosine <=> Sphingosine. Acyl-CoA + Sphingosine <=> CoA + N-Acylsphingosine (R01496, EC 2.3.1.291, 2.3.1.299). Catalysed by sphingoid base N-stearoyltransferase: EGR_06452, EGR_07977; sphingoid base N-palmitoyltransferase: EGR_07006.
  Sphingosine <=> Sphingosine 1-phosphate. Sphingosine 1-phosphate + H2O <=> Sphingosine + Orthophosphate (R06521, EC 3.1.3.4). Catalysed by phospholipid phosphatase: EGR_09388, EGR_10190.
  N-Acylsphingosine <=> Glucosylceramide. Glucosylceramide + H2O <=> D-Glucose + N-Acylsphingosine (R01498, EC 3.2.1.45). Catalysed by non-lysosomal glucosylceramidase: EGR_01291, EGR_06717.
  N-Acylsphingosine <=> Ceramide 1-phosphate. Ceramide 1-phosphate + H2O <=> N-Acylsphingosine + Orthophosphate (R06522, EC 3.1.3.4). Catalysed by phospholipid phosphatase: EGR_09388, EGR_10190.
  (GlcNAc)2 (Man)5 (Asn)1 <=> (GlcNAc)3 (Man)5 (Asn)1. UDP-N-acetyl-D-glucosamine + G00012 <=> UDP + G00013 (R05983, EC 2.4.1.101). Catalysed by alpha-1,3-mannosyl-glycoprotein beta-1,2-N-acetylglucosaminyltransferase: EGR_07167.
  3-Methoxy-4-hydroxyphenylacetaldehyde <=> Homovanillate. 3-Methoxy-4-hydroxyphenylacetaldehyde + NAD+ + H2O <=> Homovanillate + NADH + H+ (R04888, EC 1.2.1.5). Catalysed by aldehyde dehydrogenase (NAD(P)+): EGR_03672.
  3-Methoxy-4-hydroxyphenylacetaldehyde <=> Homovanillate. 3-Methoxy-4-hydroxyphenylacetaldehyde + NADP+ + H2O <=> Homovanillate + NADPH + H+ (R04889, EC 1.2.1.5). Catalysed by aldehyde dehydrogenase (NAD(P)+): EGR_03672.
  Propanoate <=> Propanoyl-CoA. ATP + Propanoate + CoA <=> AMP + Diphosphate + Propanoyl-CoA (R00925, EC 6.2.1.1). Catalysed by acetyl-CoA synthetase: EGR_07909.
  D-Tagatose 6-phosphate <=> D-Tagatose 1,6-bisphosphate. D-Tagatose 6-phosphate + ATP <=> D-Tagatose 1,6-bisphosphate + ADP (R03236, EC 2.7.1.11). Catalysed by 6-phosphofructokinase 1: EGR_07554.
  D-Tagatose 6-phosphate <=> D-Tagatose 1,6-bisphosphate. CTP + D-Tagatose 6-phosphate <=> CDP + D-Tagatose 1,6-bisphosphate (R03237, EC 2.7.1.11). Catalysed by 6-phosphofructokinase 1: EGR_07554.
  D-Tagatose 6-phosphate <=> D-Tagatose 1,6-bisphosphate. UTP + D-Tagatose 6-phosphate <=> UDP + D-Tagatose 1,6-bisphosphate (R03238, EC 2.7.1.11). Catalysed by 6-phosphofructokinase 1: EGR_07554.
  D-Tagatose 6-phosphate <=> D-Tagatose 1,6-bisphosphate. ITP + D-Tagatose 6-phosphate <=> IDP + D-Tagatose 1,6-bisphosphate (R03239, EC 2.7.1.11). Catalysed by 6-phosphofructokinase 1: EGR_07554.
  myo-Inositol 4-phosphate <=> myo-Inositol. myo-Inositol 4-phosphate + H2O <=> myo-Inositol + Orthophosphate (R01186, EC 3.1.3.25). Catalysed by myo-inositol-1(or 4)-monophosphatase: EGR_02506.
  D-myo-Inositol 1,4,5-trisphosphate <=> 1D-myo-Inositol 1,3,4,5-tetrakisphosphate. 1D-myo-Inositol 1,3,4,5-tetrakisphosphate + H2O <=> D-myo-Inositol 1,4,5-trisphosphate + Orthophosphate (R03434, EC 3.1.3.62). Catalysed by multiple inositol-polyphosphate phosphatase / 2,3-bisphosphoglycerate 3-phosphatase: EGR_04276.
  D-myo-Inositol 1,4,5-trisphosphate <=> 1D-myo-Inositol 1,4,5,6-tetrakisphosphate. ATP + D-myo-Inositol 1,4,5-trisphosphate <=> ADP + 1D-myo-Inositol 1,4,5,6-tetrakisphosphate (R05800, EC 2.7.1.151). Catalysed by inositol-polyphosphate multikinase: EGR_03495, EGR_05591.
  1D-myo-Inositol 1,4,5,6-tetrakisphosphate <=> 1D-myo-Inositol 1,3,4,5,6-pentakisphosphate. ATP + 1D-myo-Inositol 1,4,5,6-tetrakisphosphate <=> ADP + 1D-myo-Inositol 1,3,4,5,6-pentakisphosphate (R05801, EC 2.7.1.151). Catalysed by inositol-polyphosphate multikinase: EGR_03495, EGR_05591.
  Putrescine <=> 4-Aminobutyraldehyde. Putrescine + Oxygen + H2O <=> 4-Aminobutyraldehyde + Ammonia + Hydrogen peroxide (R01151, EC 1.4.3.22). Catalysed by diamine oxidase: EGR_03941.
  4-Aminobutyraldehyde <=> 4-Aminobutanoate. 4-Aminobutyraldehyde + NADP+ + H2O <=> 4-Aminobutanoate + NADPH + H+ (R01986, EC 1.2.1.3). Catalysed by aldehyde dehydrogenase (NAD+): EGR_03415, EGR_07699.
  4-Aminobutyraldehyde <=> 4-Aminobutanoate. 4-Aminobutyraldehyde + NAD+ + H2O <=> 4-Aminobutanoate + NADH + H+ (R02549, EC 1.2.1.3). Catalysed by aldehyde dehydrogenase (NAD+): EGR_03415, EGR_07699.
  5-Hydroxy-L-tryptophan <=> 5-Hydroxy-N-formylkynurenine. 5-Hydroxy-L-tryptophan + Oxygen <=> 5-Hydroxy-N-formylkynurenine (R02702, EC 1.13.11.52). Catalysed by indoleamine 2,3-dioxygenase: EGR_09710.
  3-Methoxy-4-hydroxyphenylglycolaldehyde <=> 3-Methoxy-4-hydroxymandelate. 3-Methoxy-4-hydroxyphenylglycolaldehyde + NAD+ + H2O <=> 3-Methoxy-4-hydroxymandelate + NADH + H+ (R04891, EC 1.2.1.5). Catalysed by aldehyde dehydrogenase (NAD(P)+): EGR_03672.
  3-Methoxy-4-hydroxyphenylglycolaldehyde <=> 3-Methoxy-4-hydroxymandelate. 3-Methoxy-4-hydroxyphenylglycolaldehyde + NADP+ + H2O <=> 3-Methoxy-4-hydroxymandelate + NADPH + H+ (R04892, EC 1.2.1.5). Catalysed by aldehyde dehydrogenase (NAD(P)+): EGR_03672.
  3,4-Dihydroxymandelaldehyde <=> 3,4-Dihydroxymandelate. 3,4-Dihydroxymandelaldehyde + NAD+ + H2O <=> 3,4-Dihydroxymandelate + NADH + H+ (R04882, EC 1.2.1.5). Catalysed by aldehyde dehydrogenase (NAD(P)+): EGR_03672.
  3,4-Dihydroxymandelaldehyde <=> 3,4-Dihydroxymandelate. 3,4-Dihydroxymandelaldehyde + NADP+ + H2O <=> 3,4-Dihydroxymandelate + NADPH + H+ (R04883, EC 1.2.1.5). Catalysed by aldehyde dehydrogenase (NAD(P)+): EGR_03672.
  3'-Phosphoadenylyl sulfate <=> Adenylyl sulfate. 3'-Phosphoadenylyl sulfate + H2O <=> Adenylyl sulfate + Orthophosphate (R00508, EC 3.1.3.7). Catalysed by 3'(2'), 5'-bisphosphate nucleotidase: EGR_04418; Golgi-resident PAP phosphatase: EGR_07641.
  1-Alkyl-2-acylglycerol <=> 1-Alkyl-2-acylglycerophosphoethanolamine. CDP-ethanolamine + 1-Alkyl-2-acylglycerol <=> CMP + 1-Alkyl-2-acylglycerophosphoethanolamine (R06364, EC 2.7.8.1). Catalysed by ethanolaminephosphotransferase: EGR_02510.
  sn-Glycerol 3-phosphate <=> Glycerone phosphate. sn-Glycerol 3-phosphate + NAD+ <=> Glycerone phosphate + NADH + H+ (R00842, EC 1.1.1.8). Catalysed by glycerol-3-phosphate dehydrogenase (NAD+): EGR_04665, EGR_09089.
  sn-Glycerol 3-phosphate <=> Glycerol. ATP + Glycerol <=> ADP + sn-Glycerol 3-phosphate (R00847, EC 2.7.1.30). Catalysed by glycerol kinase: EGR_09993.
  sn-Glycerol 3-phosphate <=> Glycerone phosphate. sn-Glycerol 3-phosphate + FAD <=> Glycerone phosphate + FADH2 (R00848, EC 1.1.5.3). Catalysed by glycerol-3-phosphate dehydrogenase: EGR_02161.
  2-Acetyl-1-alkyl-sn-glycero-3-phosphocholine <=> 1-Organyl-2-lyso-sn-glycero-3-phosphocholine. Acetyl-CoA + 1-Organyl-2-lyso-sn-glycero-3-phosphocholine <=> CoA + 2-Acetyl-1-alkyl-sn-glycero-3-phosphocholine (R03437, EC 2.3.1.67). Catalysed by lysophosphatidylcholine acyltransferase / lyso-PAF acetyltransferase: EGR_10138.
  1-Organyl-2-lyso-sn-glycero-3-phosphocholine <=> 1-Radyl-2-acyl-sn-glycero-3-phosphocholine. Acyl-CoA + 1-Organyl-2-lyso-sn-glycero-3-phosphocholine <=> CoA + 1-Radyl-2-acyl-sn-glycero-3-phosphocholine (R03438, EC 2.3.1.23). Catalysed by lysophosphatidylcholine acyltransferase / lyso-PAF acetyltransferase: EGR_10138.
  2-Acetyl-1-alkyl-sn-glycero-3-phosphocholine <=> 1-Organyl-2-lyso-sn-glycero-3-phosphocholine. 2-Acetyl-1-alkyl-sn-glycero-3-phosphocholine + H2O <=> 1-Organyl-2-lyso-sn-glycero-3-phosphocholine + Acetate (R04452, EC 3.1.1.47). Catalysed by platelet-activating factor acetylhydrolase IB subunit alpha: EGR_02090; platelet-activating factor acetylhydrolase IB subunit beta/gamma: EGR_04096.
  1,2-Diacyl-sn-glycerol <=> Phosphatidate. ATP + 1,2-Diacyl-sn-glycerol <=> ADP + Phosphatidate (R02240, EC 2.7.1.107). Catalysed by diacylglycerol kinase (ATP): EGR_00832, EGR_06871.
  Phytic acid <=> 1-Diphosinositol pentakisphosphate. ATP + Phytic acid <=> ADP + 1-Diphosinositol pentakisphosphate (R05799, EC 2.7.4.24). Catalysed by inositol-hexakisphosphate/diphosphoinositol-pentakisphosphate 1-kinase: EGR_05790.
  5-PP-InsP5 <=> 1D-myo-Inositol 1,5-bis(diphosphate) 2,3,4,6-tetrakisphosphate. ATP + 5-PP-InsP5 <=> ADP + 1D-myo-Inositol 1,5-bis(diphosphate) 2,3,4,6-tetrakisphosphate (R08964, EC 2.7.4.24). Catalysed by inositol-hexakisphosphate/diphosphoinositol-pentakisphosphate 1-kinase: EGR_05790.
  1-Acylglycerol <=> 1-Acyl-sn-glycerol 3-phosphate. ATP + 1-Acylglycerol <=> ADP + 1-Acyl-sn-glycerol 3-phosphate (R02757, EC 2.7.1.94). Catalysed by acylglycerol kinase: EGR_05051.
  Globotriaosylceramide <=> Globoside. H2O + Globoside <=> N-Acetyl-D-galactosamine + Globotriaosylceramide (R05963, EC 3.2.1.52). Catalysed by hexosaminidase: EGR_00505.
  GM3 <=> GM2. GM2 + H2O <=> GM3 + N-Acetyl-D-galactosamine (R06004, EC 3.2.1.52). Catalysed by hexosaminidase: EGR_00505.
  Phosphatidylethanolamine <=> Phosphatidate. Phosphatidylethanolamine + H2O <=> Ethanolamine + Phosphatidate (R02051, EC 3.1.4.4). Catalysed by phospholipase D1/2: EGR_06663, EGR_06664; phospholipase D3/4: EGR_05221.
  CDP-diacylglycerol <=> Phosphatidylglycerophosphate. CDP-diacylglycerol + sn-Glycerol 3-phosphate <=> CMP + Phosphatidylglycerophosphate (R01801, EC 2.7.8.5). Catalysed by CDP-diacylglycerol---glycerol-3-phosphate 3-phosphatidyltransferase: EGR_02771.
  CDP-diacylglycerol + Phosphatidylglycerol <=> Cardiolipin. Phosphatidylglycerol + CDP-diacylglycerol <=> Cardiolipin + CMP (R02030, EC 2.7.8.41). Catalysed by cardiolipin synthase (CMP-forming): EGR_02238.
  D-Glucose 6-phosphate <=> D-Glucose. ATP + D-Glucose <=> ADP + D-Glucose 6-phosphate (R00299, EC 2.7.1.1). Catalysed by hexokinase: EGR_00990, EGR_01003, EGR_05849, EGR_05852.
  D-Glucose 6-phosphate <=> D-Glucose. D-Glucose 6-phosphate + H2O <=> D-Glucose + Orthophosphate (R00303, EC 3.1.3.9). Catalysed by glucose-6-phosphatase: EGR_06935.
  D-Glucose 6-phosphate <=> D-Fructose 6-phosphate (R00771, EC 5.3.1.9). Catalysed by glucose-6-phosphate isomerase: EGR_02782.
  Lactosylceramide sulfate <=> Gangliotriaosylceramide-II3 sulfate. Gangliotriaosylceramide-II3 sulfate + H2O <=> Lactosylceramide sulfate + N-Acetyl-D-galactosamine (R12963, EC 3.2.1.52). Catalysed by hexosaminidase: EGR_00505.
